De Novo Triacylglycerol Biosynthesis TG(16:1(9Z)/18:3(9Z,12Z,15Z)/20:0) (SMP0089622, PW090642)

Organism: Rattus norvegicus
Category: Metabolic

Description
A triglyceride (TG, triacylglycerol, TAG, or triacylglyceride) is an ester derived from glycerol and three fatty acids. Triglycerides are the main constituents of body fat in humans and other animals, as well as vegetable fat. They are also present in the blood to enable the bidirectional transference of adipose fat and blood glucose from the liver, and are a major component of human skin oils (Wikipedia). De novo biosynthesis of triglycerides is also known as the phosphatidic acid pathway, and it is mainly associated with the liver and adipose tissue. All membrane-localized enzymes are coloured dark green in the image. First, dihydroxyacetone phosphate (or glycerone phosphate) from glycolysis is used by the cytosolic enzyme glycerol-3-phosphate dehydrogenase [NAD(+)] to synthesize sn-glycerol 3-phosphate. Second, the mitochondrial outer membrane enzyme glycerol-3-phosphate acyltransferase esterifies an acyl-group to the sn-1 position of sn-glycerol 3-phosphate to form 1-acyl-sn-glycerol 3-phosphate (lysophosphatidic acid or LPA). The next three steps are localized to the endoplasmic reticulum membrane. The enzyme 1-acyl-sn-glycerol-3-phosphate acyltransferase converts LPA into phosphatidic acid (1,2-diacyl-sn-glycerol 3-phosphate) by esterifying an acyl-group to the sn-2 position of the glycerol backbone. Next, magnesium-dependent phosphatidate phosphatase catalyzes the conversion of phosphatidic acid into diacylglycerol. Last, the enzyme diacylglycerol O-acyltransferase synthesizes triacylglycerol from diacylglycerol and a fatty acyl-CoA.

Proteins
Glycerol-3-phosphate dehydrogenase [NAD(+)] (Gpd1l, D3ZAP9); Glycerol-3-phosphate acyltransferase 2, mitochondrial (Gpat2, D3ZI76); 1-acylglycerol-3-phosphate O-acyltransferase 1; Lipin 2; Diacylglycerol O-acyltransferase 1 (Dgat1, Q9ERM3)

Metabolites
Coenzyme A; DG(16:1(9Z)/18:3(9Z,12Z,15Z)/0:0); Dihydroxyacetone phosphate; Eicosanoyl-CoA; Glycerol 3-phosphate; Hydrogen Ion; LPA(16:1(9Z)/0:0); NAD; NADH; PA(16:1(9Z)/18:3(9Z,12Z,15Z)); Palmitoleyl-CoA; Phosphate; TG(16:1(9Z)/18:3(9Z,12Z,15Z)/20:0); Water; alpha-Linolenoyl-CoA

Steps
1. NADH + Dihydroxyacetone phosphate + Hydrogen Ion => NAD + Glycerol 3-phosphate; enzyme: Glycerol-3-phosphate dehydrogenase [NAD(+)], cytoplasmic (Gpd1l)
2. Palmitoleyl-CoA + Glycerol 3-phosphate => Coenzyme A + LPA(16:1(9Z)/0:0); enzyme: Glycerol-3-phosphate acyltransferase 2, mitochondrial (Gpat2)
3. Transport: LPA(16:1(9Z)/0:0) [Mitochondrial Outer Membrane] => LPA(16:1(9Z)/0:0) [Endoplasmic Reticulum Membrane]
4. LPA(16:1(9Z)/0:0) + alpha-Linolenoyl-CoA => Coenzyme A + PA(16:1(9Z)/18:3(9Z,12Z,15Z)); enzyme: 1-acylglycerol-3-phosphate O-acyltransferase 1
5. Water + PA(16:1(9Z)/18:3(9Z,12Z,15Z)) => DG(16:1(9Z)/18:3(9Z,12Z,15Z)/0:0) + Phosphate; enzyme: Lipin 2
6. Eicosanoyl-CoA + DG(16:1(9Z)/18:3(9Z,12Z,15Z)/0:0) => Coenzyme A + TG(16:1(9Z)/18:3(9Z,12Z,15Z)/20:0); enzyme: Diacylglycerol O-acyltransferase (Dgat1)

Linked pathways
Glycolysis via Dihydroxyacetone phosphate